Lactobacillus crispatus strain UMNLC9 (Tjmoutinho/Lactobacillus): Reactions with no subsystem (part 2 of 2)
Organism: Lactobacillus crispatus
249 reactions and 175 genes.

reaction | equation | compartment | EC | gene rule | PMID
rxn03406_c: Undecaprenyl-diphospho-N-acetylmuramoyl-(N-acetylglucosamine)- | ATP + NH3 + Undecaprenyl-diphospho-N-acetylmuramoyl-(N-acetylglucosamine)-L-alanyl-D-glutamyl-L-lysyl-D-alanyl-D-alanine => ADP + Phosphate + H+ + Undecaprenyl-diphospho-N-acetylmuramoyl-(N-acetylglucosamine)-L-alanyl-D-glutaminyl-L-lysyl-D-alanyl-D-alanine | cytosol | 6.3.1.2 | 47770__SBML_DOTHSBML_DOT__peg_._1448 | -
rxn09562_c: guanylate kinase (GMP:dATP) | H+ + dATP + GMP <=> GDP + dADP | cytosol | - | 47770__SBML_DOTHSBML_DOT__peg_._1055 | -
rxn03282_c: rxn03282 | NAD + 5beta-Cholestane-3alpha,7alpha,26-triol <=> NADH + H+ + 3alpha,7alpha-Dihydroxy-5beta-cholestan-26-al | cytosol | 1.1.1.1 | 47770__SBML_DOTHSBML_DOT__peg_._593 | -
rxn01259_c: Isomaltose 6-alpha-D-glucanohydrolase | H2O + Brachiose => 2 D-Glucose | cytosol | 3.2.1.10 | 47770__SBML_DOTHSBML_DOT__peg_._1394 | -
rxn13784_c: RNA transcription | => RNA transcription | cytosol | - | 47770__SBML_DOTHSBML_DOT__peg_._1031 and 47770__SBML_DOTHSBML_DOT__peg_._1685 and 47770__SBML_DOTHSBML_DOT__peg_._1793 and 47770__SBML_DOTHSBML_DOT__peg_._1794 and 47770__SBML_DOTHSBML_DOT__peg_._1826 and 47770__SBML_DOTHSBML_DOT__peg_._43 and 47770__SBML_DOTHSBML_DOT__peg_._505 and 47770__SBML_DOTHSBML_DOT__peg_._611 and 47770__SBML_DOTHSBML_DOT__peg_._612 | -
rxn08306_c: CDP-diacylglycerol synthetase (n-C12:0) | CTP + 1,2-didodecanoyl-sn-glycerol 3-phosphate <=> PPi + H+ + CDP-1,2-didodecanoylglycerol | cytosol | 2.7.7.41 | 47770__SBML_DOTHSBML_DOT__peg_._500 | -
rxn02379_c: alpha-D-Hexose 1-phosphate 1,6-phosphomutase | alpha-D-Hexose 1-phosphate <=> alpha-D-Hexose 6-phosphate | cytosol | 5.4.2.2 | 47770__SBML_DOTHSBML_DOT__peg_._1391 | -
rxn03618_c: formaldehyde:NAD+ oxidoreductase (mycothiol-formylating) | NAD + Formaldehyde + Mycothiol <=> NADH + H+ + S-Formylmycothiol | cytosol | 1.2.1.-, 1.2.1.66 | 47770__SBML_DOTHSBML_DOT__peg_._305 | -
rxn01133_c: Acetyl-CoA:maltose O-acetyltransferase | Acetyl-CoA + Maltose => CoA + Acetyl-maltose | cytosol | 2.3.1.79 | 47770__SBML_DOTHSBML_DOT__peg_._1414 | -
rxn12643_c: aminopeptidase | H2O + Ala-Leu => L-Alanine + L-Leucine | cytosol | 3.4.13.18 | 47770__SBML_DOTHSBML_DOT__peg_._1174 or 47770__SBML_DOTHSBML_DOT__peg_._1066 | -
rxn10294_c: isotetradecanoyl-lipoteichoic acid synthesis (n=24), linked, unsubstituted | 24 CDPglycerol + Diglucosyl-1,2 diisotetradecanoylglycerol <=> 24 CMP + 24 H+ + Isotetradecanoyllipoteichoic acid (n=24), linked, unsubstituted | cytosol | 2.7.8.12 | 47770__SBML_DOTHSBML_DOT__peg_._850 | -
rxn10321_c: isotetradecanoyl-lipoteichoic acid synthesis (n=24), unlinked, D-alanine substituted | 24 ATP + 24 D-Alanine + Isotetradecanoyllipoteichoic acid (n=24), linked, unsubstituted => 24 PPi + 24 AMP + 48 H+ + Isotetradecanoyllipoteichoic acid (n=24), linked, D-alanine substituted | cytosol | - | 47770__SBML_DOTHSBML_DOT__peg_._120 | -
rxn10303_c: isotetradecanoyl-lipoteichoic acid synthesis (n=24), linked, glucose substituted | 24 UDP-glucose + Isotetradecanoyllipoteichoic acid (n=24), linked, unsubstituted <=> 24 UDP + Isotetradecanoyllipoteichoic acid (n=24), linked, glucose substituted | cytosol | 2.4.1.52 | 47770__SBML_DOTHSBML_DOT__peg_._846 | -
rxn05872_c: Secondary_alcohol:NAD+ oxidoreductase | NAD + Secondary alcohol <=> NADH + H+ + Ketone | cytosol | 1.1.1.1 | 47770__SBML_DOTHSBML_DOT__peg_._593 | -
rxn13782_c: Protein biosynthesis | => Protein biosynthesis | cytosol | - | (47770__SBML_DOTHSBML_DOT__peg_._170 or 47770__SBML_DOTHSBML_DOT__peg_._1813) and 47770__SBML_DOTHSBML_DOT__peg_._1044 and 47770__SBML_DOTHSBML_DOT__peg_._1052 and 47770__SBML_DOTHSBML_DOT__peg_._1067 and 47770__SBML_DOTHSBML_DOT__peg_._1068 and 47770__SBML_DOTHSBML_DOT__peg_._1251 and 47770__SBML_DOTHSBML_DOT__peg_._1326 and 47770__SBML_DOTHSBML_DOT__peg_._1455 and 47770__SBML_DOTHSBML_DOT__peg_._1486 and 47770__SBML_DOTHSBML_DOT__peg_._1487 and 47770__SBML_DOTHSBML_DOT__peg_._1649 and 47770__SBML_DOTHSBML_DOT__peg_._1674 and 47770__SBML_DOTHSBML_DOT__peg_._1682 and 47770__SBML_DOTHSBML_DOT__peg_._1683 and 47770__SBML_DOTHSBML_DOT__peg_._1710 and 47770__SBML_DOTHSBML_DOT__peg_._1773 and 47770__SBML_DOTHSBML_DOT__peg_._1785 and 47770__SBML_DOTHSBML_DOT__peg_._1789 and 47770__SBML_DOTHSBML_DOT__peg_._1796 and 47770__SBML_DOTHSBML_DOT__peg_._1797 and 47770__SBML_DOTHSBML_DOT__peg_._1799 and 47770__SBML_DOTHSBML_DOT__peg_._1800 and 47770__SBML_DOTHSBML_DOT__peg_._1801 and 47770__SBML_DOTHSBML_DOT__peg_._1802 and 47770__SBML_DOTHSBML_DOT__peg_._1803 and 47770__SBML_DOTHSBML_DOT__peg_._1804 and 47770__SBML_DOTHSBML_DOT__peg_._1805 and 47770__SBML_DOTHSBML_DOT__peg_._1806 and 47770__SBML_DOTHSBML_DOT__peg_._1807 and 47770__SBML_DOTHSBML_DOT__peg_._1808 and 47770__SBML_DOTHSBML_DOT__peg_._1809 and 47770__SBML_DOTHSBML_DOT__peg_._1810 and 47770__SBML_DOTHSBML_DOT__peg_._1811 and 47770__SBML_DOTHSBML_DOT__peg_._1812 and 47770__SBML_DOTHSBML_DOT__peg_._1814 and 47770__SBML_DOTHSBML_DOT__peg_._1815 and 47770__SBML_DOTHSBML_DOT__peg_._1816 and 47770__SBML_DOTHSBML_DOT__peg_._1817 and 47770__SBML_DOTHSBML_DOT__peg_._1818 and 47770__SBML_DOTHSBML_DOT__peg_._1819 and 47770__SBML_DOTHSBML_DOT__peg_._1823 and 47770__SBML_DOTHSBML_DOT__peg_._1824 and 47770__SBML_DOTHSBML_DOT__peg_._1825 and 47770__SBML_DOTHSBML_DOT__peg_._1827 and 47770__SBML_DOTHSBML_DOT__peg_._1832 and 47770__SBML_DOTHSBML_DOT__peg_._1833 and 47770__SBML_DOTHSBML_DOT__peg_._1849 and 47770__SBML_DOTHSBML_DOT__peg_._1850 and 47770__SBML_DOTHSBML_DOT__peg_._1860 and 47770__SBML_DOTHSBML_DOT__peg_._1870 and 47770__SBML_DOTHSBML_DOT__peg_._1913 and 47770__SBML_DOTHSBML_DOT__peg_._2009 and 47770__SBML_DOTHSBML_DOT__peg_._2010 and 47770__SBML_DOTHSBML_DOT__peg_._221 and 47770__SBML_DOTHSBML_DOT__peg_._236 and 47770__SBML_DOTHSBML_DOT__peg_._259 and 47770__SBML_DOTHSBML_DOT__peg_._285 and 47770__SBML_DOTHSBML_DOT__peg_._286 and 47770__SBML_DOTHSBML_DOT__peg_._411 and 47770__SBML_DOTHSBML_DOT__peg_._414 and 47770__SBML_DOTHSBML_DOT__peg_._44 and 47770__SBML_DOTHSBML_DOT__peg_._495 and 47770__SBML_DOTHSBML_DOT__peg_._52 and 47770__SBML_DOTHSBML_DOT__peg_._54 and 47770__SBML_DOTHSBML_DOT__peg_._59 and 47770__SBML_DOTHSBML_DOT__peg_._709 and 47770__SBML_DOTHSBML_DOT__peg_._724 and 47770__SBML_DOTHSBML_DOT__peg_._809 and 47770__SBML_DOTHSBML_DOT__peg_._816 and 47770__SBML_DOTHSBML_DOT__peg_._858 and 47770__SBML_DOTHSBML_DOT__peg_._859 and 47770__SBML_DOTHSBML_DOT__peg_._860 and 47770__SBML_DOTHSBML_DOT__peg_._923 and 47770__SBML_DOTHSBML_DOT__peg_._937 and 47770__SBML_DOTHSBML_DOT__peg_._938 | -
rxn08310_c: CDP-diacylglycerol synthetase (n-C16:1) | CTP + 1,2-dihexadec-9-enoyl-sn-glycerol 3-phosphate <=> PPi + H+ + CDP-1,2-dihexadec-9-enoylglycerol | cytosol | 2.7.7.41 | 47770__SBML_DOTHSBML_DOT__peg_._500 | -
rxn10224_c: anteisopentadecanoyl-phosphatidate cytidylyltransferase | CTP + 1,2-dianteisopentadecanoyl-sn-glycerol 3-phosphate <=> PPi + H+ + CDP-1,2-dianteisopentadecanoylglycerol | cytosol | 2.7.7.41 | 47770__SBML_DOTHSBML_DOT__peg_._500 | -
rxn09989_c: Maltodextrin glucosidase (dextrin) | 5 H2O + Dextrin => 6 D-Glucose | cytosol | - | 47770__SBML_DOTHSBML_DOT__peg_._1394 | -
rxn02737_c: UDPglucosamine 4-epimerase | UDP-glucosamine <=> UDP-galactosamine | cytosol | 5.1.3.16 | 47770__SBML_DOTHSBML_DOT__peg_._994 | -
rxn08025_c: Arbutin 6-phosphate glucohydrolase | H2O + Arbutin-6P <=> D-glucose-6-phosphate + Quinol | cytosol | 3.2.1.86 | 47770__SBML_DOTHSBML_DOT__peg_._174 or 47770__SBML_DOTHSBML_DOT__peg_._312 or 47770__SBML_DOTHSBML_DOT__peg_._317 or 47770__SBML_DOTHSBML_DOT__peg_._321 | -
rxn09992_c: 6-phospho-beta-glucosidase | H2O + Salicin-6P => D-glucose-6-phosphate + Saligenin | cytosol | - | 47770__SBML_DOTHSBML_DOT__peg_._174 or 47770__SBML_DOTHSBML_DOT__peg_._312 or 47770__SBML_DOTHSBML_DOT__peg_._317 or 47770__SBML_DOTHSBML_DOT__peg_._321 | -
rxn00265_c: citrate oxaloacetate-lyase (forming acetate from the pro-S carboxymethyl group of citrate) | Citrate <=> Acetate + Oxaloacetate | cytosol | 4.1.3.6 | 47770__SBML_DOTHSBML_DOT__peg_._1992 or 47770__SBML_DOTHSBML_DOT__peg_._1993 or 47770__SBML_DOTHSBML_DOT__peg_._1991 | -
rxn01754_c: ATP:erythritol 4-phosphotransferase | ATP + Phycite <=> ADP + D-Erythritol 4-phosphate | cytosol | 2.7.1.27 | 47770__SBML_DOTHSBML_DOT__peg_._1399 | -
rxn04132_c: rxn04132 | H2O + 5-Hydroxyisourate => CO2 + H+ + (R)-Allantoin | cytosol | - | - | -
rxn08793_c: L-Lactate dehydrogenase (menaquinone) | L-Lactate + Menaquinone 8 => Pyruvate + Menaquinol 8 | cytosol | 1.1.2.3 | 47770__SBML_DOTHSBML_DOT__peg_._1484 or 47770__SBML_DOTHSBML_DOT__peg_._1779 or 47770__SBML_DOTHSBML_DOT__peg_._1985 | -
rxn10296_c: anteisopentadecanoyl-lipoteichoic acid synthesis (n=24), linked, unsubstituted | 24 CDPglycerol + Diglucosyl-1,2 dianteisopentadecanoylglycerol <=> 24 CMP + 24 H+ + Anteisopentadecanoyllipoteichoic acid (n=24), linked, unsubstituted | cytosol | 2.7.8.12 | 47770__SBML_DOTHSBML_DOT__peg_._850 | -
rxn10305_c: anteisopentadecanoyl-lipoteichoic acid synthesis (n=24), linked, glucose substituted | 24 UDP-glucose + Anteisopentadecanoyllipoteichoic acid (n=24), linked, unsubstituted <=> 24 UDP + Anteisopentadecanoyllipoteichoic acid (n=24), linked, glucose substituted | cytosol | 2.4.1.52 | 47770__SBML_DOTHSBML_DOT__peg_._846 | -
rxn10323_c: anteisopentadecanoyl-lipoteichoic acid synthesis (n=24), unlinked, D-alanine substituted | 24 ATP + 24 D-Alanine + Anteisopentadecanoyllipoteichoic acid (n=24), linked, unsubstituted => 24 PPi + 24 AMP + 47 H+ + Anteisopentadecanoyllipoteichoic acid (n=24), linked, D-alanine substituted | cytosol | - | 47770__SBML_DOTHSBML_DOT__peg_._120 | -
rxn06197_c: ATP:protein-L-histidine N(pi)-phosphotransferase | ATP + Protein histidine <=> ADP + H+ + Protein N-pros-phosphohistidine | cytosol | 2.7.13.1 | 47770__SBML_DOTHSBML_DOT__peg_._1023 or 47770__SBML_DOTHSBML_DOT__peg_._1396 or 47770__SBML_DOTHSBML_DOT__peg_._159 or 47770__SBML_DOTHSBML_DOT__peg_._596 or 47770__SBML_DOTHSBML_DOT__peg_._597 | -
rxn08312_c: CDP-diacylglycerol synthetase (n-C18:1) | CTP + 1,2-dioctadec-11-enoyl-sn-glycerol 3-phosphate <=> PPi + H+ + CDP-1,2-dioctadec-11-enoylglycerol | cytosol | 2.7.7.41 | 47770__SBML_DOTHSBML_DOT__peg_._500 | -
rxn06750_c: rxn06750 | CMP-N-acetylneuraminate + GM2 <=> CMP + H+ + GD2 | cytosol | 2.4.99.8 | 47770__SBML_DOTHSBML_DOT__peg_._1059 | -
rxn08309_c: CDP-diacylglycerol synthetase (n-C16:0) | CTP + 1,2-dihexadecanoyl-sn-glycerol 3-phosphate <=> PPi + H+ + CDP-1,2-dihexadecanoylglycerol | cytosol | 2.7.7.41 | 47770__SBML_DOTHSBML_DOT__peg_._500 | -
rxn06870_c: [Protein]-L-serine epimerase | Protein serine <=> [Protein]-D-serine | cytosol | 5.1.1.16 | 47770__SBML_DOTHSBML_DOT__peg_._1921 | -
rxn00773_c: ADP:D-ribose-5-phosphate adenylyltransferase | ADP + ribose-5-phosphate <=> Phosphate + ADPribose | cytosol | 2.7.7.35 | 47770__SBML_DOTHSBML_DOT__peg_._844 | -
rxn10295_c: isopentadecanoyl-lipoteichoic acid synthesis (n=24), linked, unsubstituted | 24 CDPglycerol + Diglucosyl-1,2 diisopentadecanoylglycerol <=> 24 CMP + 24 H+ + Isopentadecanoyllipoteichoic acid (n=24), linked, unsubstituted | cytosol | 2.7.8.12 | 47770__SBML_DOTHSBML_DOT__peg_._850 | -
rxn10304_c: isopentadecanoyl-lipoteichoic acid synthesis (n=24), linked, glucose substituted | 24 UDP-glucose + Isopentadecanoyllipoteichoic acid (n=24), linked, unsubstituted <=> 24 UDP + Isopentadecanoyllipoteichoic acid (n=24), linked, glucose substituted | cytosol | 2.4.1.52 | 47770__SBML_DOTHSBML_DOT__peg_._846 | -
rxn10322_c: isopentadecanoyl-lipoteichoic acid synthesis (n=24), unlinked, D-alanine substituted | 24 ATP + 24 D-Alanine + Isopentadecanoyllipoteichoic acid (n=24), linked, unsubstituted => 24 PPi + 24 AMP + 48 H+ + Isopentadecanoyllipoteichoic acid (n=24), linked, D-alanine substituted | cytosol | - | 47770__SBML_DOTHSBML_DOT__peg_._120 | -
rxn06728_c: CMP-N-acetylneuraminate:alpha-N-acetylneuraminyl-2,3-beta-D-galactoside alpha-2,8-N-acetylneuraminyltransferase | CMP-N-acetylneuraminate + alpha-N-Acetylneuraminyl-2,3-beta-D-galactosyl-R <=> CMP + H+ + alpha-N-Acetylneuraminyl-2,8-alpha-N-acetylneuraminyl-2,3-beta-D- galactosyl-R | cytosol | 2.4.99.8 | 47770__SBML_DOTHSBML_DOT__peg_._1059 | -
rxn02391_c: Lysolecithin 2,3-acylmutase | 3-Lysolecithin <=> 2-Lysolecithin | cytosol | 5.4.1.1 | 47770__SBML_DOTHSBML_DOT__peg_._182 | -
rxn10223_c: isopentadecanoyl-phosphatidate cytidylyltransferase | CTP + 1,2-diisopentadecanoyl-sn-glycerol 3-phosphate <=> PPi + H+ + CDP-1,2-diisopentadecanoylglycerol | cytosol | 2.7.7.41 | 47770__SBML_DOTHSBML_DOT__peg_._500 | -
rxn01241_c: Dihydrolipoamide:NAD+ oxidoreductase | NAD + Dihydrolipoamide <=> NADH + H+ + Lipoamide | cytosol | 1.8.1.4 | 47770__SBML_DOTHSBML_DOT__peg_._523 | -
rxn00608_c: 6-phospho-beta-D-glucosyl-(1->4)-D-glucose 6-phosphoglucohydrolase | H2O + cellobiose 6-phoshate => D-Glucose + D-glucose-6-phosphate | cytosol | 3.2.1.86 | (47770__SBML_DOTHSBML_DOT__peg_._174 or 47770__SBML_DOTHSBML_DOT__peg_._312 or 47770__SBML_DOTHSBML_DOT__peg_._317 or 47770__SBML_DOTHSBML_DOT__peg_._321) or (47770__SBML_DOTHSBML_DOT__peg_._174 or 47770__SBML_DOTHSBML_DOT__peg_._312 or 47770__SBML_DOTHSBML_DOT__peg_._317 or 47770__SBML_DOTHSBML_DOT__peg_._321) | -
rxn10290_c: myristoyl-lipoteichoic acid synthesis (n=24), linked, unsubstituted | 24 CDPglycerol + Diglucosyl-1,2 dimyristoylglycerol <=> 24 CMP + 24 H+ + Myristoyllipoteichoic acid (n=24), linked, unsubstituted | cytosol | 2.7.8.12 | 47770__SBML_DOTHSBML_DOT__peg_._850 | -
rxn10317_c: myristoyl-lipoteichoic acid synthesis (n=24), unlinked, D-alanine substituted | 24 ATP + 24 D-Alanine + Myristoyllipoteichoic acid (n=24), linked, unsubstituted => 24 PPi + 24 AMP + 50 H+ + Myristoyllipoteichoic acid (n=24), linked, D-alanine substituted | cytosol | - | 47770__SBML_DOTHSBML_DOT__peg_._120 | -
rxn10299_c: myristoyl-lipoteichoic acid synthesis (n=24), linked, glucose substituted | 24 UDP-glucose + Myristoyllipoteichoic acid (n=24), linked, unsubstituted <=> 24 UDP + Myristoyllipoteichoic acid (n=24), linked, glucose substituted | cytosol | 2.4.1.52 | 47770__SBML_DOTHSBML_DOT__peg_._846 | -
rxn03409_c: Undecaprenyl-diphospho-N-acetylmuramoyl-(N-acetylglucosamine)- | ATP + NH3 + Undecaprenyl-diphospho-N-acetylmuramoyl--N-acetylglucosamine-L-ala-D-glu-meso-2-6-diaminopimeloyl-D-ala-D-ala => ADP + Phosphate + H+ + Undecaprenyl-diphospho-N-acetylmuramoyl-(N-acetylglucosamine)-L-alanyl-D-glutaminyl-meso-2,6-diaminopimeloyl-D-alanyl-D-alanine | cytosol | 6.3.1.2 | 47770__SBML_DOTHSBML_DOT__peg_._1448 | -
rxn10192_c: CDP-glycerol:poly(glycerophosphate) glycerophosphotransferase | 45 CDPglycerol + N-Acetyl-beta-D-mannosaminyl-1,4-N-acetyl-D- glucosaminyldiphosphoundecaprenol <=> 45 CMP + 45 H+ + Prenol-45n teichoic acid | cytosol | 2.7.8.12 | 47770__SBML_DOTHSBML_DOT__peg_._850 and 47770__SBML_DOTHSBML_DOT__peg_._850 | -
rxn10193_c: Poly(glycerol-phosphate) alpha-glucosyltransferase | 45 UDP-glucose + Prenol-45n teichoic acid <=> 45 UDP + Prenol-45n teichoic acid-glucose substituted | cytosol | 2.4.1.52 | 47770__SBML_DOTHSBML_DOT__peg_._846 | -
rxn10191_c: D-alanine-poly(phosphoribitol) ligase | 45 ATP + 45 D-Alanine + Prenol-45n teichoic acid => 45 PPi + 45 AMP + 90 H+ + Prenol-45n teichoic acid-alanine substituted | cytosol | 6.1.1.13 | 47770__SBML_DOTHSBML_DOT__peg_._117 and 47770__SBML_DOTHSBML_DOT__peg_._118 and 47770__SBML_DOTHSBML_DOT__peg_._120 | -
rxn10052_c: adenylate kinase (Inorganic triphosphate) | AMP + Triphosphate <=> ADP + PPi | cytosol | - | 47770__SBML_DOTHSBML_DOT__peg_._1821 | -
rxn04133_c: rxn04133 | H2O + 5-Hydroxyisourate => CO2 + H+ + Allantoin | cytosol | - | - | -
rxn10289_c: palmitoyl-lipoteichoic acid synthesis (n=24), linked, unsubstituted | 24 CDPglycerol + Diglucosyl-1,2 dipalmitoylglycerol <=> 24 CMP + 24 H+ + Palmitoyllipoteichoic acid (n=24), linked, unsubstituted | cytosol | 2.7.8.12 | 47770__SBML_DOTHSBML_DOT__peg_._850 | -
rxn10298_c: palmitoyl-lipoteichoic acid synthesis (n=24), linked, glucose substituted | 24 UDP-glucose + Palmitoyllipoteichoic acid (n=24), linked, unsubstituted <=> 24 UDP + Palmitoyllipoteichoic acid (n=24), linked, glucose substituted | cytosol | 2.4.1.52 | 47770__SBML_DOTHSBML_DOT__peg_._846 | -
rxn10316_c: palmitoyl-lipoteichoic acid synthesis (n=24), unlinked, D-alanine substituted | 24 ATP + 24 D-Alanine + Palmitoyllipoteichoic acid (n=24), linked, unsubstituted => 24 PPi + 24 AMP + 48 H+ + Palmitoyllipoteichoic acid (n=24), linked, D-alanine substituted | cytosol | - | 47770__SBML_DOTHSBML_DOT__peg_._120 | -
rxn09296_c: hydrogen peroxide reductase (thioredoxin) | H2O2 + trdrd => 2 H2O + trdox | cytosol | 1.11.1.- | Thioredoxin | -
rxn08307_c: CDP-diacylglycerol synthetase (n-C14:0) | CTP + 1,2-ditetradecanoyl-sn-glycerol 3-phosphate <=> PPi + H+ + CDP-1,2-ditetradecanoylglycerol | cytosol | 2.7.7.41 | 47770__SBML_DOTHSBML_DOT__peg_._500 | -
rxn10197_c: TECA4S | H2O + 30 UDP-glucose + 30 UDP-N-acetyl-D-galactosamine => 30 UDP + 30 H+ + 30 UMP + tcam | cytosol | - | - | -
rxn08815_c: Lysophospholipase L1 (2-acylglycerophosphoglycerol, n-C18:0) (periplasm) | H+ + ocdca + Glycerophosphoglycerol => H2O + 1-Acyl-sn-glycero-3-phosphoglycerol octadecanoyl | cytosol | 3.1.1.5 | - | -
rxn09163_c: Phospholipase A2 (phosphatidylglycerol, n-C18:0) (periplasm) | H+ + ocdca + 1-Acyl-sn-glycero-3-phosphoglycerol octadecanoyl => H2O + Phosphatidylglycerol dioctadecanoyl | cytosol | 3.1.1.4 | - | -
rxn10336_c: stearoyl-cardiolipin synthase | 2 Phosphatidylglycerol dioctadecanoyl => Glycerol + Stearoylcardiolipin (B. subtilis) | cytosol | - | - | -
rxn04051_c: precorrin-6Y C5,15-methyltransferase (decarboxylating) | CO2 + 2 S-Adenosyl-homocysteine + H+ + Cobalt-precorrin 8 => 2 S-Adenosyl-L-methionine + Cobalt-precorrin 6B | cytosol | 2.1.1.132 | - | -
rxn12224_c: 2-octaprenyl-6-methoxyphenol hydroxylase | O2 + 2-Octaprenyl-6-methoxyphenol => H2O + 2-Octaprenyl-6-methoxy-1,4-benzoquinone | cytosol | - | - | -
rxn08843_c: Lysophospholipase L2 (2-acylglycerophosphoethanolamine, n-C18:0) | H+ + Glycerophosphoethanolamine + ocdca => H2O + 2-Acyl-sn-glycero-3-phosphoethanolamine (n-C18:0) | cytosol | 3.1.1.5 | - | -
rxn09135_c: Phospholipase A1 (phosphatidylethanolamine, n-C18:0) (periplasm) | H+ + ocdca + 2-Acyl-sn-glycero-3-phosphoethanolamine (n-C18:0) => H2O + phosphatidylethanolamine dioctadecanoyl | cytosol | 3.1.1.32 | - | -
rxn13661_c: S-adenosylmethione:2-demthylmenaquinone methyltransferase (menaquinone 7) | S-Adenosyl-homocysteine + H+ + Menaquinone 7 => S-Adenosyl-L-methionine + 2dmmq7 | cytosol | - | - | -
rxn05267_c: 1,4-dihydroxy-2-naphthoate octaprenyltransferase | NADH + CO2 + PPi + H+ + 2dmmq7 => NAD + 1-4-Dihydroxy-2-naphthoate + all-trans-Heptaprenyl diphosphate | cytosol | - | - | -
rxn12008_c: rxn12008 | Isopentenyldiphosphate + all-trans-Heptaprenyl diphosphate => PPi + H+ + Farnesylfarnesylgeraniol | cytosol | 2.5.1.- | - | -
rxn10482_c: cob(II)yrinic acid a,c-diamide reductase | NAD + H+ + 2 Cob(I)yrinate diamide => NADH + 2 Cob(II)yrinate diamide | cytosol | - | - | -
rxn04049_c: precorrin-5 C1-methyltransferase | S-Adenosyl-homocysteine + H+ + Acetaldehyde + Cobalt-precorrin 6 => H2O + S-Adenosyl-L-methionine + Cobalt-precorrin 5 | cytosol | 2.1.1.- | - | -
rxn04046_c: Cobalt-precorrin-2 C(20)-methyltransferase | S-Adenosyl-homocysteine + Cobalt-precorrin 3 => S-Adenosyl-L-methionine + 2 H+ + Cobalt-precorrin 2 | cytosol | 2.1.1.151 | - | -
rxn12225_c: 2-octaprenylphenol hydroxylase | O2 + 2 2-Octaprenylphenol => 2 2-Octaprenyl-6-hydroxyphenol | cytosol | - | - | -
rxn03891_c: trans-hexaprenyltranstransferase | Isopentenyldiphosphate + all-trans-Hexaprenyl diphosphate => PPi + H+ + all-trans-Heptaprenyl diphosphate | cytosol | 2.5.1.-, 2.5.1.30 | - | -
rxn05370_c: 8-methyl-trans-dec-2-enoyl-ACP:NADP+ oxidoreductase (A-specific) | NADPH + H+ + 8-methyl-trans-dec-2-enoyl-ACP => NADP + 8-methyl-decanoyl-ACP | cytosol | 1.3.1.0 | - | -
rxn05371_c: 8-methyl-decanoyl-ACP:malonyl-[acyl-carrier-protein] C-acyltransferase (decarboxylating) | Malonyl-acyl-carrierprotein- + 8-methyl-decanoyl-ACP => CO2 + ACP + 10-methyl-3-oxo-dodecanoyl-ACP | cytosol | 2.3.1.0 | - | -
rxn05383_c: 3-methylbutanoyl-CoA:[acyl-carrier-protein] transferase | Isovaleryl-CoA + ACP => CoA + H+ + isovaleryl-ACP | cytosol | 2.3.1.0 | - | -
rxn05384_c: 3-methylbutanoyl-ACP:malonyl-[acyl-carrier-protein] C-acyltransferase (decarboxylating) | Malonyl-acyl-carrierprotein- + isovaleryl-ACP => CO2 + ACP + 5-methyl-3-oxo-hexanoyl-ACP | cytosol | 2.3.1.0 | - | -
rxn05358_c: 2-methylbutanoyl-CoA:[acyl-carrier-protein] transferase | 2-Methylbutyryl-CoA + ACP => CoA + H+ + 2-methylbutyryl-ACP | cytosol | 2.3.1.0 | - | -
rxn05359_c: 4-methyl-3-oxo-hexanoyl-ACP:malonyl-[acyl-carrier-protein] C-acyltransferase (decarboxylating) | Malonyl-acyl-carrierprotein- + 2-methylbutyryl-ACP => CO2 + ACP + 4-methyl-3-oxo-hexanoyl-ACP | cytosol | 2.3.1.0 | - | -
rxn10954_c: Fatty acid biosynthesis (n-C18:0) | 8 H2O + 16 NADP + 7 CO2 + 7 ACP + Octadecanoyl-ACP => 16 NADPH + 15 H+ + Acetoacetyl-ACP + 7 Malonyl-acyl-carrierprotein- | cytosol | - | - | -
rxn05396_c: 9-methyl-decanoyl-ACP:malonyl-[acyl-carrier-protein] C-acyltransferase (decarboxylating) | Malonyl-acyl-carrierprotein- + 9-methyl-decanoyl-ACP => CO2 + ACP + 11-methyl-3-oxo-dodecanoyl-ACP | cytosol | 2.3.1.0 | - | -
rxn05397_c: 11-methyl-3-oxo-dodecanoyl-ACP:NADP+ oxidoreductase | NADPH + H+ + 11-methyl-3-oxo-dodecanoyl-ACP => NADP + 11-methyl-3-hydroxy-dodecanoyl-ACP | cytosol | 1.1.1.0 | - | -
rxn05398_c: 11-methyl-3-hydroxy-dodecanoyl-ACP hydro-lyase | 11-methyl-3-hydroxy-dodecanoyl-ACP => H2O + 11-methyl-trans-dodec-2-enoyl-ACP | cytosol | 4.2.1.0 | - | -
rxn05399_c: 11-methyl-trans-dodec-2-enoyl-ACP:NADP+ oxidoreductase (A-specific) | NADPH + H+ + 11-methyl-trans-dodec-2-enoyl-ACP => NADP + 11-methyl-dodecanoyl-ACP | cytosol | 1.3.1.0 | - | -
rxn05400_c: 11-methyl-dodecanoyl-ACP:malonyl-[acyl-carrier-protein] C-acyltransferase (decarboxylating) | Malonyl-acyl-carrierprotein- + 11-methyl-dodecanoyl-ACP => CO2 + ACP + 13-methyl-3-oxo-tetra-decanoyl-ACP | cytosol | 2.3.1.0 | - | -
rxn05401_c: 13-methyl-3-oxo-tetra-decanoyl-ACP:NADP+ oxidoreductase | NADPH + H+ + 13-methyl-3-oxo-tetra-decanoyl-ACP => NADP + 13-methyl-3-hydroxy-tetra-decanoyl-ACP | cytosol | 1.1.1.0 | - | -
rxn05402_c: 13-methyl-3-hydroxy-tetra-decanoyl-ACP hydro-lyase | 13-methyl-3-hydroxy-tetra-decanoyl-ACP => H2O + 13-methyl-trans-tetra-dec-2-enoyl-ACP | cytosol | 4.2.1.0 | - | -
rxn05403_c: 13-methyl-trans-tetra-dec-2-enoyl-ACP:NADP+ oxidoreductase (A-specific) | NADPH + H+ + 13-methyl-trans-tetra-dec-2-enoyl-ACP => NADP + 13-methyl-tetra-decanoyl-ACP | cytosol | 1.3.1.0 | - | -
rxn05404_c: 13-methyl-tetra-decanoyl-ACP:malonyl-[acyl-carrier-protein] C-acyltransferase (decarboxylating) | Malonyl-acyl-carrierprotein- + 13-methyl-tetra-decanoyl-ACP => CO2 + ACP + 15-methyl-3-oxo-hexa-decanoyl-ACP | cytosol | 2.3.1.0 | - | -
rxn05405_c: 15-methyl-3-oxo-hexa-decanoyl-ACP:NADP+ oxidoreductase | NADPH + H+ + 15-methyl-3-oxo-hexa-decanoyl-ACP => NADP + 15-methyl-3-hydroxy-hexa-decanoyl-ACP | cytosol | 1.1.1.0 | - | -
rxn05406_c: 15-methyl-3-hydroxy-hexa-decanoyl-ACP hydro-lyase | 15-methyl-3-hydroxy-hexa-decanoyl-ACP => H2O + 15-methyl-trans-hexa-dec-2-enoyl-ACP | cytosol | 4.2.1.0 | - | -
rxn05407_c: 15-methyl-trans-hexa-dec-2-enoyl-ACP:NADP+ oxidoreductase (A-specific) | NADPH + H+ + 15-methyl-trans-hexa-dec-2-enoyl-ACP => NADP + 15-methyl-hexa-decanoyl-ACP | cytosol | 1.3.1.0 | - | -
rxn05454_c: 15-methyl-hexa-decanoyl-ACP:[acyl-carrier-protein] transferase | CoA + 2 H+ + 15-methyl-hexa-decanoyl-ACP => fa11coa + ACP | cytosol | 2.3.1.0 | - | -
rxn05388_c: 5-methyl-hexanoyl-ACP:malonyl-[acyl-carrier-protein] C-acyltransferase (decarboxylating) | Malonyl-acyl-carrierprotein- + 5-methyl-hexanoyl-ACP => CO2 + ACP + 7-methyl-3-oxo-octanoyl-ACP | cytosol | 2.3.1.0 | - | -
rxn05389_c: 7-methyl-3-oxo-octanoyl-ACP:NADP+ oxidoreductase | NADPH + H+ + 7-methyl-3-oxo-octanoyl-ACP => NADP + 7-methyl-3-hydroxy-octanoyl-ACP | cytosol | 1.1.1.0 | - | -
rxn05390_c: 7-methyl-3-hydroxy-octanoyl-ACP hydro-lyase | 7-methyl-3-hydroxy-octanoyl-ACP => H2O + 7-methyl-trans-oct-2-enoyl-ACP | cytosol | 4.2.1.0 | - | -
rxn05391_c: 7-methyl-trans-oct-2-enoyl-ACP:NADP+ oxidoreductase (A-specific) | NADPH + H+ + 7-methyl-trans-oct-2-enoyl-ACP => NADP + 7-methyl-octanoyl-ACP | cytosol | 1.3.1.0 | - | -
rxn05392_c: 7-methyl-octanoyl-ACP:malonyl-[acyl-carrier-protein] C-acyltransferase (decarboxylating) | Malonyl-acyl-carrierprotein- + 7-methyl-octanoyl-ACP => CO2 + ACP + 9-methyl-3-oxo-decanoyl-ACP | cytosol | 2.3.1.0 | - | -
rxn05393_c: 9-methyl-3-oxo-decanoyl-ACP:NADP+ oxidoreductase | NADPH + H+ + 9-methyl-3-oxo-decanoyl-ACP => NADP + 9-methyl-3-hydroxy-decanoyl-ACP | cytosol | 1.1.1.0 | - | -
rxn05394_c: 9-methyl-3-hydroxy-decanoyl-ACP hydro-lyase | 9-methyl-3-hydroxy-decanoyl-ACP => H2O + 9-methyl-trans-dec-2-enoyl-ACP | cytosol | 4.2.1.0 | - | -
rxn05395_c: 9-methyl-trans-dec-2-enoyl-ACP:NADP+ oxidoreductase (A-specific) | NADPH + H+ + 9-methyl-trans-dec-2-enoyl-ACP => NADP + 9-methyl-decanoyl-ACP | cytosol | 1.3.1.0 | - | -
rxn05375_c: 10-methyl-dodecanoyl-ACP:malonyl-[acyl-carrier-protein] C-acyltransferase (decarboxylating) | Malonyl-acyl-carrierprotein- + 10-methyl-dodecanoyl-ACP => CO2 + ACP + 12-methyl-3-oxo-tetra-decanoyl-ACP | cytosol | 2.3.1.0 | - | -
rxn05376_c: 12-methyl-3-oxo-tetra-decanoyl-ACP:NADP+ oxidoreductase | NADPH + H+ + 12-methyl-3-oxo-tetra-decanoyl-ACP => NADP + 12-methyl-3-hydroxy-tetra-decanoyl-ACP | cytosol | 1.1.1.0 | - | -
rxn05377_c: 12-methyl-3-hydroxy-tetra-decanoyl-ACP hydro-lyase | 12-methyl-3-hydroxy-tetra-decanoyl-ACP => H2O + 12-methyl-trans-tetra-dec-2-enoyl-ACP | cytosol | 4.2.1.0 | - | -
rxn05378_c: 12-methyl-trans-tetra-dec-2-enoyl-ACP:NADP+ oxidoreductase (A-specific) | NADPH + H+ + 12-methyl-trans-tetra-dec-2-enoyl-ACP => NADP + 12-methyl-tetra-decanoyl-ACP | cytosol | 1.3.1.0 | - | -
rxn05379_c: 12-methyl-tetra-decanoyl-ACP:malonyl-[acyl-carrier-protein] C-acyltransferase (decarboxylating) | Malonyl-acyl-carrierprotein- + 12-methyl-tetra-decanoyl-ACP => CO2 + ACP + 14-methyl-3-oxo-hexa-decanoyl-ACP | cytosol | 2.3.1.0 | - | -
rxn05380_c: 14-methyl-3-oxo-hexa-decanoyl-ACP:NADP+ oxidoreductase | NADPH + H+ + 14-methyl-3-oxo-hexa-decanoyl-ACP => NADP + 14-methyl-3-hydroxy-hexa-decanoyl-ACP | cytosol | 1.1.1.0 | - | -
rxn05381_c: 14-methyl-3-hydroxy-hexa-decanoyl-ACP hydro-lyase | 14-methyl-3-hydroxy-hexa-decanoyl-ACP => H2O + 14-methyl-trans-hexa-dec-2-enoyl-ACP | cytosol | 4.2.1.0 | - | -
rxn05382_c: 14-methyl-trans-hexa-dec-2-enoyl-ACP:NADP+ oxidoreductase (A-specific) | NADPH + H+ + 14-methyl-trans-hexa-dec-2-enoyl-ACP => NADP + 14-methyl-hexa-decanoyl-ACP | cytosol | 1.3.1.0 | - | -
rxn05452_c: 14-methyl-hexa-decanoyl-ACP:[acyl-carrier-protein] transferase | CoA + 2 H+ + 14-methyl-hexa-decanoyl-ACP => fa12coa + ACP | cytosol | 2.3.1.0 | - | -
rxn05363_c: 4-methyl-hexanoyl-ACP:malonyl-[acyl-carrier-protein] C-acyltransferase (decarboxylating) | Malonyl-acyl-carrierprotein- + 4-methyl-hexanoyl-ACP => CO2 + ACP + 6-methyl-3-oxo-octanoyl-ACP | cytosol | 2.3.1.0 | - | -
rxn05364_c: 6-methyl-3-oxo-octanoyl-ACP:NADP+ oxidoreductase | NADPH + H+ + 6-methyl-3-oxo-octanoyl-ACP => NADP + 6-methyl-3-hydroxy-octanoyl-ACP | cytosol | 1.1.1.0 | - | -
rxn05365_c: 6-methyl-3-hydroxy-octanoyl-ACP hydro-lyase | 6-methyl-3-hydroxy-octanoyl-ACP => H2O + 6-methyl-trans-oct-2-enoyl-ACP | cytosol | 4.2.1.0 | - | -
rxn05366_c: 6-methyl-trans-oct-2-enoyl-ACP:NADP+ oxidoreductase (A-specific) | NADPH + H+ + 6-methyl-trans-oct-2-enoyl-ACP => NADP + 6-methyl-octanoyl-ACP | cytosol | 1.3.1.0 | - | -
rxn05367_c: 6-methyl-octanoyl-ACP:malonyl-[acyl-carrier-protein] C-acyltransferase (decarboxylating) | Malonyl-acyl-carrierprotein- + 6-methyl-octanoyl-ACP => CO2 + ACP + 8-methyl-3-oxo-decanoyl-ACP | cytosol | 2.3.1.0 | - | -
rxn05368_c: 8-methyl-3-oxo-decanoyl-ACP:NADP+ oxidoreductase | NADPH + H+ + 8-methyl-3-oxo-decanoyl-ACP => NADP + 8-methyl-3-hydroxy-decanoyl-ACP | cytosol | 1.1.1.0 | - | -
rxn05369_c: 8-methyl-3-hydroxy-decanoyl-ACP hydro-lyase | 8-methyl-3-hydroxy-decanoyl-ACP => H2O + 8-methyl-trans-dec-2-enoyl-ACP | cytosol | 4.2.1.0 | - | -
rxn05360_c: 4-methyl-3-oxo-hexanoyl-ACP:NADP+ oxidoreductase | NADPH + H+ + 4-methyl-3-oxo-hexanoyl-ACP => NADP + 4-methyl-3-hydroxy-hexanoyl-ACP | cytosol | 1.1.1.0 | - | -
rxn05361_c: 4-methyl-3-hydroxy-hexanoyl-ACP hydro-lyase | 4-methyl-3-hydroxy-hexanoyl-ACP => H2O + 4-methyl-trans-hex-2-enoyl-ACP | cytosol | 4.2.1.0 | - | -
rxn05362_c: 4-methyl-trans-hex-2-enoyl-ACP:NADP+ oxidoreductase (A-specific) | NADPH + H+ + 4-methyl-trans-hex-2-enoyl-ACP => NADP + 4-methyl-hexanoyl-ACP | cytosol | 1.3.1.0 | - | -
rxn05385_c: 5-methyl-3-oxo-hexanoyl-ACP:NADP+ oxidoreductase | NADPH + H+ + 5-methyl-3-oxo-hexanoyl-ACP => NADP + 5-methyl-3-hydroxy-hexanoyl-ACP | cytosol | 1.1.1.0 | - | -
rxn05386_c: 5-methyl-3-hydroxy-hexanoyl-ACP hydro-lyase | 5-methyl-3-hydroxy-hexanoyl-ACP => H2O + 5-methyl-trans-hex-2-enoyl-ACP | cytosol | 4.2.1.0 | - | -
rxn05387_c: 5-methyl-trans-hex-2-enoyl-ACP:NADP+ oxidoreductase (A-specific) | NADPH + H+ + 5-methyl-trans-hex-2-enoyl-ACP => NADP + 5-methyl-hexanoyl-ACP | cytosol | 1.3.1.0 | - | -
rxn05372_c: 10-methyl-3-oxo-dodecanoyl-ACP:NADP+ oxidoreductase | NADPH + H+ + 10-methyl-3-oxo-dodecanoyl-ACP => NADP + 10-methyl-3-hydroxy-dodecanoyl-ACP | cytosol | 1.1.1.0 | - | -
rxn05373_c: 10-methyl-3-hydroxy-dodecanoyl-ACP hydro-lyase | 10-methyl-3-hydroxy-dodecanoyl-ACP => H2O + 10-methyl-trans-dodec-2-enoyl-ACP | cytosol | 4.2.1.0 | - | -
rxn05374_c: 10-methyl-trans-dodec-2-enoyl-ACP:NADP+ oxidoreductase (A-specific) | NADPH + H+ + 10-methyl-trans-dodec-2-enoyl-ACP => NADP + 10-methyl-dodecanoyl-ACP | cytosol | 1.3.1.0 | - | -